One subsystem of Pseudomonas_fluorescens_PfO-1_SEED_model (yw595/SEED), a genome-scale metabolic model of Pseudomonas fluorescens: 5 reactions and 6 genes.

1. 4-imidazolone-5-propanoate amidohydrolase, EC 3.5.2.7
   H2O + 4-Imidazolone-5-propanoate -> N-Formimino-L-glutamate  (cytosol)
   Genes: peg.1963

2. N-Formimino-L-glutamate iminohydrolase, EC 3.5.3.13
   H2O + N-Formimino-L-glutamate <-> NH3 + N-Formyl-L-glutamate  (cytosol)
   Genes: peg.1953

3. N-Formyl-L-glutamate amidohydrolase, EC 3.5.1.68
   H2O + N-Formyl-L-glutamate <-> L-Glutamate + Formate  (cytosol)
   Genes: peg.1964

4. 4,5-Dihydro-4-oxo-5-imidazolepropanoate hydro-lyase, EC 4.2.1.49
   4-Imidazolone-5-propanoate <-> H2O + Urocanate  (cytosol)
   Genes: peg.1956

5. L-Histidine ammonia-lyase, EC 4.3.1.3
   L-Histidine -> NH3 + Urocanate  (cytosol)
   Genes: peg.1961 and peg.1962

Genes: peg.1964, peg.1953, peg.1963, peg.1956, peg.1961, peg.1962

Subsystem: Histidine Degradation